A KEGG organism pathway
Organism: Blochmannia endosymbiont of Polyrhachis (Hedomyrma) turneri 675 (Prokaryotes > Bacteria > Enterobacteria > Blochmanniella)
The steps and any description are KEGG's general ones. This genome's genes are matched to them by orthology.

[Reaction sequence 1 (genes listed for only part of it)]
(1) Malonyl-[acyl-carrier protein] => Malonyl-[acp] methyl ester. Reaction R09543. No gene is listed for this step.
(2) Malonyl-[acp] methyl ester => 3-Ketoglutaryl-[acp] methyl ester. Malonyl-[acp] methyl ester + Malonyl-[acyl-carrier protein] <=> 3-Ketoglutaryl-[acp] methyl ester + CO2 + Acyl-carrier protein (R10115, EC 2.3.1.41). Catalysed by 3-oxoacyl-[acyl-carrier-protein] synthase I: fabB (BTURN675_493).
(3) 3-Ketoglutaryl-[acp] methyl ester => 3-Hydroxyglutaryl-[acp] methyl ester. 3-Ketoglutaryl-[acp] methyl ester + NADPH + H+ <=> 3-Hydroxyglutaryl-[acp] methyl ester + NADP+ (R10116, EC 1.1.1.100). Catalysed by 3-oxoacyl-[acyl-carrier protein] reductase: fabG (BTURN675_393).
(4) 3-Hydroxyglutaryl-[acp] methyl ester => Enoylglutaryl-[acp] methyl ester. 3-Hydroxyglutaryl-[acp] methyl ester <=> Enoylglutaryl-[acp] methyl ester + H2O (R10117, EC 4.2.1.59). Catalysed by 3-hydroxyacyl-[acyl-carrier-protein] dehydratase: fabZ (BTURN675_274).
(5) Enoylglutaryl-[acp] methyl ester => Glutaryl-[acp] methyl ester. Enoylglutaryl-[acp] methyl ester + NADPH + H+ <=> Glutaryl-[acp] methyl ester + NADP+ (R10118, EC 1.3.1.10). Catalysed by enoyl-[acyl-carrier protein] reductase I: fabI (BTURN675_414).
(6) Glutaryl-[acp] methyl ester => 3-Ketopimeloyl-[acp] methyl ester. Glutaryl-[acp] methyl ester + Malonyl-[acyl-carrier protein] <=> 3-Ketopimeloyl-[acp] methyl ester + CO2 + Acyl-carrier protein (R10119, EC 2.3.1.41). Catalysed by 3-oxoacyl-[acyl-carrier-protein] synthase I: fabB.
(7) 3-Ketopimeloyl-[acp] methyl ester => 3-Hydroxypimeloyl-[acp] methyl ester. 3-Ketopimeloyl-[acp] methyl ester + NADPH + H+ <=> 3-Hydroxypimeloyl-[acp] methyl ester + NADP+ (R10120, EC 1.1.1.100). Catalysed by 3-oxoacyl-[acyl-carrier protein] reductase: fabG.
(8) 3-Hydroxypimeloyl-[acp] methyl ester => Enoylpimeloyl-[acp] methyl ester. 3-Hydroxypimeloyl-[acp] methyl ester <=> Enoylpimeloyl-[acp] methyl ester + H2O (R10121, EC 4.2.1.59). Catalysed by 3-hydroxyacyl-[acyl-carrier-protein] dehydratase: fabZ.
(9) Enoylpimeloyl-[acp] methyl ester => Pimeloyl-[acyl-carrier protein] methyl ester. Enoylpimeloyl-[acp] methyl ester + NADPH + H+ <=> Pimeloyl-[acyl-carrier protein] methyl ester + NADP+ (R10122, EC 1.3.1.10). Catalysed by enoyl-[acyl-carrier protein] reductase I: fabI.
(10) Pimeloyl-[acyl-carrier protein] methyl ester => Pimeloyl-[acyl-carrier protein]. Reaction R09725. No gene is listed for this step.

[Further reactions]
- Biotin => Biotinyl-5'-AMP. ATP + Biotin <=> Diphosphate + Biotinyl-5'-AMP (R01074, EC 6.3.4.15). Catalysed by BirA family transcriptional regulator, biotin operon repressor / biotin---[acetyl-CoA-carboxylase] ligase: birA (BTURN675_179).
- Biotinyl-5'-AMP => Holo-[carboxylase]. Biotinyl-5'-AMP + Apo-[carboxylase] <=> AMP + Holo-[carboxylase] (R05145, EC 6.3.4.15). Catalysed by BirA family transcriptional regulator, biotin operon repressor / biotin---[acetyl-CoA-carboxylase] ligase: birA.

The pathway described above: Biotin metabolism - Blochmannia endosymbiont of Polyrhachis (Hedomyrma) turneri 675
KEGG pathway bed00780
Class: Metabolism > Metabolism of cofactors and vitamins
